# Triacylglycerol Metabolism TG(14:0/15:0/20:0) (SMP0006907, PW007765)

Organism: Saccharomyces cerevisiae
Category: Metabolite Pathway / Metabolic

## Description
A triglyceride (TG, triacylglycerol, TAG, or triacylglyceride) is an ester derived from glycerol and three fatty acids. The biosynthesis of triacylglycerol is localized to the endoplasmic reticulum membrane and starts with glycerol 3-phosphate reacting with acyl-CoA through a glycerol-3-phosphate O-acyltransferase resulting in the release of lysophosphatidic acid (LPA). This, in turn, reacts with an acyl-CoA through a lipase complex resulting in the release of CoA and phosphatidic acid. Phosphatidic acid reacts with water through a phosphatidic acid phosphohydrolase 1 resulting in the release of a phosphate and a diacylglycerol. This reaction can be reversed through a CTP-dependent diacylglycerol kinase. The diacylglycerol reacts in the endoplasmic reticulum with an acyl-CoA through a diacylglycerol O-acyltransferase resulting in the release of coenzyme A and a triacylglycerol. Triacylglycerol metabolism begins with a reaction with water through lipase resulting in the release of a fatty acid, hydrogen ion, and a diacylglycerol. Diacylglycerol then reacts with a lipase 3 resulting in the release of a fatty acid and a monoacylglycerol. Monoacylglycerol reacts with monoglyceride lipase resulting in the release of a fatty acid in glycerol.

## Reactions
1. long-chain fatty acyl-CoA + Glycerol 3-phosphate => Coenzyme A + LPA(14:0/0:0); enzyme: Glycerol-3-phosphate O-acyltransferase (GPT2, SCT1); EC 2.3.1.15,2.3.1.42
2. long-chain fatty acyl-CoA + LPA(14:0/0:0) => Coenzyme A + PA(14:0/15:0); enzyme: oleoyl-CoA: lysophosphatidate acyltransferase (LOA1, ALE1, TGL4, SLC1, TGL5); EC 2.3.1.23,2.3.1.51
3. Water + PA(14:0/15:0) => DG(14:0/20:0/0:0) + Phosphate; enzyme: Phosphatidic acid phosphohydrolase 1 (PAH1); EC 3.1.3.4
4. Cytidine triphosphate + DG(14:0/20:0/0:0) => CDP + PA(14:0/15:0) + Hydrogen Ion; enzyme: CTP-dependent diacylglycerol kinase 1 (DGK1); EC 2.7.1.174
5. long-chain fatty acyl-CoA + DG(14:0/20:0/0:0) => Coenzyme A + TG(14:0/15:0/20:0); enzyme: Diacylglycerol O-acyltransferase 1 (DGA1); EC 2.3.1.20,2.3.1.22
6. Water + TG(14:0/15:0/20:0) => Hydrogen Ion + DG(14:0/20:0/0:0) + Fatty Acid; enzyme: triacylglycerol lipase complex (TGL3, TGL4, TGL5, TGL1, TGL2); EC 3.1.1.13
7. Water + DG(14:0/20:0/0:0) => Palmitic acid + MG(15:0/0:0/0:0) + Hydrogen Ion; enzyme: Lipase 3 (TGL3); EC 3.1.1.3
8. MG(15:0/0:0/0:0) + DG(14:0/20:0/0:0) => TG(14:0/15:0/20:0)
9. Water + MG(15:0/0:0/0:0) => Glycerol + Palmitic acid + Hydrogen Ion; enzyme: Monoglyceride lipase (YJU3); EC 3.1.1.23
10. long-chain fatty acyl-CoA + Glycerol 3-phosphate => Coenzyme A + LPA(14:0/0:0); enzyme: glycerol-3-phosphate O-acyltransferase / dihydroxyacetone phosphate acyltransferase (GPT2); EC 2.3.1.15,2.3.1.42

## Proteins
Lipase 3 (TGL3, P40308); Lipase 2 (TGL2, P54857); Lipase 5 (TGL5, Q12043); Lipase 4 (TGL4, P36165); Diacylglycerol O-acyltransferase 1 (DGA1, Q08650); Sterol esterase TGL1 (TGL1, P34163); Monoglyceride lipase (YJU3, P28321); Glycerol-3-phosphate O-acyltransferase 2 (GPT2, P36148); Glycerol-3-phosphate O-acyltransferase 1 (SCT1, P32784); acyl-CoA:lyso-phospholipid acyltransferase (ALE1, Q08548); Probable 1-acyl-sn-glycerol-3-phosphate acyltransferase (SLC1, P33333); Lysophosphatidic acid:oleoyl-CoA acyltransferase 1 (LOA1, Q06508); glycerol-3-phosphate O-acyltransferase / dihydroxyacetone phosphate acyltransferase (GPT2, P36148); CTP-dependent diacylglycerol kinase 1 (DGK1, Q12382); Phosphatidic acid phosphohydrolase 1 (PAH1, P32567)

## Metabolites
CDP; Coenzyme A; Cytidine triphosphate; DG(14:0/20:0/0:0); Fatty Acid; Glycerol; Glycerol 3-phosphate; Hydrogen Ion; LPA(14:0/0:0); MG(15:0/0:0/0:0); PA(14:0/15:0); Palmitic acid; Phosphate; TG(14:0/15:0/20:0); Water; long-chain fatty acyl-CoA

## References
PMID 10515935, PMID 16916618, PMID 16267052, PMID 22345606, PMID 11544256, PMID 8196765, PMID 24374639, PMID 7608137, PMID 1332308, PMID 9169874, PMID 8972579, PMID 8203164, PMID 8408076, PMID 9169867